Path2Models BMID000000142387: Benzoxazinoid biosynthesis
Organism: Spirochaeta africana (strain ATCC 700263 / DSM 8902 / Z-7692)
1 reaction and 1 gene.
The model assigns no subsystems; reactions are grouped by the KEGG pathway of their KEGG reaction, so a group may be only a fragment of its pathway. Arrows are two-way because the pipeline did not curate directions.

1. (1S,2R)-1-C-(indol-3-yl)glycerol 3-phosphate D-glyceraldehyde-3-phosphate-lyase (MNXR5141_i), EC 4.1.2.8, 4.2.1.20
   indole + D-glyceraldehyde 3-phosphate <-> (1S,2R)-1-C-(indol-3-yl)glycerol 3-phosphate(2-)  (intracellular)
   Genes: Spiaf_2547